One subsystem of bin20.fa_assembly.RAST.mdl (vicru93/Community-scale-metabolic-modelling-in-AD), a genome-scale metabolic model of an organism or community that the file does not name: 3 reactions and 2 genes.
The model file names no subsystems; reactions are grouped by the subsystem or pathway that their identifiers have in BiGG, VMH, KEGG or MetaCyc, so a group may be only a fragment of its pathway.

- D-fructose-1,6-bisphosphate ⇌ Glycerone-phosphate + Glyceraldehyde3-phosphate in the cytosol. D-fructose-1,6-bisphosphate D-glyceraldehyde-3-phosphate-lyase (glycerone-phosphate-forming) (EC 4.1.2.13), encoded by bin20.fa_assembly.RAST.CDS.693 and bin20.fa_assembly.RAST.CDS.693_mRNA. Rhea 14732; KEGG R01068; MetaNetX MNXR99459.
- Glycerone + Glyceraldehyde3-phosphate → Formaldehyde + D-Xylulose5-phosphate in the cytosol. D-Xylulose-5-phosphate:formaldehyde glycolaldehydetransferase (EC 2.2.1.3), no gene assigned. Rhea 24265, 24267; KEGG R01440; MetaNetX MNXR106991.
- Formaldehyde + 2 H+ + 2 Cytochrome c2+ → Methanol + 2 Cytochrome c3+ in the cytosol. methanol:ferricytochrome-c oxidoreductase (EC 1.1.2.7), no gene assigned. Rhea 51011; KEGG R01146; MetaNetX MNXR106841, MNXR142595.

Genes: bin20.fa_assembly.RAST.CDS.693, bin20.fa_assembly.RAST.CDS.693_mRNA

Subsystem: Methane metabolism